AGORA2 Enterococcus faecalis TX0630: ROS detoxification
Organism: Enterococcus faecalis TX0630
3 reactions and 8 genes.

- 2 H+ + 2 superoxide -> Hydrogen peroxide + O2 in the cytosol. Superoxide Dismutase (EC 1.15.1.1), encoded by HMPREF9511_RS20210 or WP_002361201.1.
- Hydrogen peroxide + Reduced thioredoxin -> 2 H2O + Oxidized thioredoxin in the cytosol. hydrogen peroxide reductase (thioredoxin) (EC 1.11.1.7), encoded by HMPREF9511_RS15125 or WP_002363675.1 or WP_002380104.1 or WP_002330914.1.
- 2 Hydrogen peroxide -> 2 H2O + O2 in the cytosol. Hydrogen-Peroxide:Hydrogen-Peroxide Oxidoreductase Ec:1.11.1.6, encoded by (WP_002380311.1 or HMPREF9511_RS14410) or (WP_002380311.1 or HMPREF9511_RS14410).

Genes: HMPREF9511_RS20210, WP_002361201.1, HMPREF9511_RS15125, WP_002363675.1, WP_002380104.1, WP_002330914.1, WP_002380311.1, HMPREF9511_RS14410